Valine, leucine and isoleucine biosynthesis in Firmicutes bacterium HGW-Firmicutes-16
Subsystem of 2013777.0 (lanl/friendlyNets), a genome-scale metabolic model of Firmicutes bacterium HGW-Firmicutes-16. It holds 10 reactions and 10 genes.
The model file names no subsystems; reactions are grouped by the subsystem or pathway that their identifiers have in BiGG, VMH, KEGG or MetaCyc, so a group may be only a fragment of its pathway.

reaction | equation | compartment | EC | gene rule | PMID
acetyl-CoA:3-methyl-2-oxobutanoate C-acetyltransferase (thioester-hydrolysing, carboxymethyl-forming) | H2O + Acetyl-CoA + 3-Methyl-2-oxobutanoate → 2-Isopropylmalate + CoA + H+ | cytosol | 2.3.3.13, 4.1.3.12 | PKM72304.1 | -
2-Isopropylmalate hydro-lyase | 2-Isopropylmalate ⇌ H2O + 2-Isopropylmaleate | cytosol | 4.2.1.33 | PKM72306.1 or (PKM72306.1 and PKM72305.1) or PKM72305.1 | -
3-Isopropylmalate hydro-lyase | 3-Isopropylmalate ⇌ 2-Isopropylmaleate + H2O | cytosol | 4.2.1.33 | PKM72306.1 or (PKM72306.1 and PKM72305.1) or PKM72305.1 | -
(R)-2,3-Dihydroxy-3-methylpentanoate:NADP+ oxidoreductase (isomerizing) | 2,3-Dihydroxy-3-methylvalerate + NADP ⇌ (R)-3-Hydroxy-3-methyl-2-oxopentanoate + NADPH + H+ | cytosol | 1.1.1.86 | PKM72301.1 | -
3-Isopropylmalate:NAD+ oxidoreductase | NAD + 3-Isopropylmalate ⇌ 2-isopropyl-3-oxosuccinate + NADH + H+ | cytosol | 1.1.1.85 | PKM72307.1 | -
2-Oxo-4-methyl-3-carboxypentanoate decarboxylation | H+ + 2-isopropyl-3-oxosuccinate → CO2 + 4MOP | cytosol | - | - | -
(R)-2,3-Dihydroxy-3-methylpentanoate hydro-lyase | 2,3-Dihydroxy-3-methylvalerate → H2O + 3MOP | cytosol | 4.2.1.9 | PKM72300.1 | -
(2R,3S)-3-methylmalate:NAD+ oxidoreductase | NADH + CO2 + 2-Oxobutyrate ⇌ D-erythro-3-Methylmalate + NAD | cytosol | 1.1.1.85 | PKM72307.1 | -
(R)-2,3-Dihydroxy-3-methylbutanoate:NADP+ oxidoreductase (isomerizing) | NADP + 2,3-Dihydroxy-isovalerate ⇌ 2-Oxo-3-hydroxyisovalerate + NADPH + H+ | cytosol | 1.1.1.86 | PKM72301.1 | -
pyruvate:2-oxobutanoate acetaldehydetransferase (decarboxylating) | Pyruvate + H+ + 2-Oxobutyrate → 2-Aceto-2-hydroxybutanoate + CO2 | cytosol | 2.2.1.6 | PKM72303.1 or PKM73570.1 or PKM72801.1 or PKM72302.1 | -

Genes: PKM72304.1, PKM72301.1, PKM72306.1, PKM72305.1, PKM72307.1, PKM72300.1, PKM72303.1, PKM73570.1, PKM72801.1, PKM72302.1